1950545.0 (lanl/friendlyNets): Glutathione metabolism
Organism: Bacteroidales bacterium UBA4181
3 reactions and 5 genes.
The model file names no subsystems; reactions are grouped by the subsystem or pathway that their identifiers have in BiGG, VMH, KEGG or MetaCyc, so a group may be only a fragment of its pathway.

1. Glutathione:hydrogen-peroxide oxidoreductase, EC 1.11.1.9
   2 GSH + H2O2 -> Oxidized glutathione + 2 H2O  (cytosol)
   Genes: MDA3823054.1

2. glutathione gamma-glutamylaminopeptidase, EC 2.3.2.2, 3.4.19.13
   H2O + GSH <-> L-Glutamate + Cys-Gly  (cytosol)
   Genes: MDA3821278.1

3. L-cysteinylglycine dipeptidase, EC 3.4.11.1, 3.4.11.2, 3.4.11.23
   H2O + Cys-Gly <-> Glycine + L-Cysteine  (cytosol)
   Genes: MDA3822198.1 or MDA3822198.1 or MDA3822746.1 or MDA3822632.1

Genes: MDA3822198.1, MDA3822746.1, MDA3822632.1, MDA3823054.1, MDA3821278.1